A KEGG organism pathway
Organism: Halomonas sp. SS10-MC5 (Prokaryotes > Bacteria > other Gammaproteobacteria > Halomonas)
Genes are placed on KEGG's reference pathway by orthology. The organism may not use every step.

Reaction sequence 1:
1) Oxaloacetate + Propanoyl-CoA <=> 2-Methylcitrate. 2-Methylcitrate + CoA <=> Propanoyl-CoA + Oxaloacetate + H2O (R00931, EC 2.3.3.5). Catalysed by 2-methylcitrate synthase: prpC (I4484_14435).
2) 2-Methylcitrate => 2-Methyl-trans-aconitate. 2-Methylcitrate <=> 2-Methyl-trans-aconitate + H2O (R11263, EC 4.2.1.117). Catalysed by 2-methylcitrate dehydratase (2-methyl-trans-aconitate forming): acnD (I4484_14430).
3) 2-Methyl-trans-aconitate <=> (Z)-But-2-ene-1,2,3-tricarboxylate (R11264, EC 5.3.3.-). Catalysed by 2-methylaconitate isomerase: prpF (I4484_14425).
Alternative to steps 2-3: 2-Methylcitrate => (Z)-But-2-ene-1,2,3-tricarboxylate. 2-Methylcitrate <=> (Z)-But-2-ene-1,2,3-tricarboxylate + H2O (R04424, EC 4.2.1.79). Catalysed by 2-methylcitrate dehydratase: prpD (I4484_14420).
4) (Z)-But-2-ene-1,2,3-tricarboxylate <=> (2S,3R)-3-Hydroxybutane-1,2,3-tricarboxylate. (2S,3R)-3-Hydroxybutane-1,2,3-tricarboxylate <=> (Z)-But-2-ene-1,2,3-tricarboxylate + H2O (R04425, EC 4.2.1.99). Catalysed by aconitate hydratase 2 / 2-methylisocitrate dehydratase: acnB (I4484_09980).
5) (2S,3R)-3-Hydroxybutane-1,2,3-tricarboxylate <=> Succinate. (2S,3R)-3-Hydroxybutane-1,2,3-tricarboxylate <=> Pyruvate + Succinate (R00409, EC 4.1.3.30). Catalysed by methylisocitrate lyase: prpB (I4484_14440).
6) Succinate => Fumarate. Quinone + Succinate <=> Hydroquinone + Fumarate (R02164, EC 1.3.5.1). Catalysed by succinate dehydrogenase flavoprotein subunit: I4484_07060; succinate dehydrogenase iron-sulfur subunit: I4484_01170, I4484_07065; succinate dehydrogenase cytochrome b subunit: sdhC (I4484_07050); succinate dehydrogenase membrane anchor subunit: sdhD (I4484_07055).
7) Fumarate => (S)-Malate. (S)-Malate <=> Fumarate + H2O (R01082, EC 4.2.1.2). Catalysed by fumarate hydratase, class I: I4484_11145; fumarate hydratase, class II: I4484_09685.
8) (S)-Malate => Oxaloacetate. (S)-Malate + NAD+ <=> Oxaloacetate + NADH + H+ (R00342, EC 1.1.1.37). Catalysed by malate dehydrogenase: I4484_15160.

Further reactions:
Propenoyl-CoA <=> 3-Hydroxypropionyl-CoA. 3-Hydroxypropionyl-CoA <=> Propenoyl-CoA + H2O (R03045, EC 4.2.1.17). Catalysed by 3-hydroxyacyl-CoA dehydrogenase / enoyl-CoA hydratase / 3-hydroxybutyryl-CoA epimerase / enoyl-CoA isomerase: fadB (I4484_14295).
3-Oxopropanoate => Acetyl-CoA. 3-Oxopropanoate + CoA + NAD+ <=> Acetyl-CoA + CO2 + NADH + H+ (R00705, EC 1.2.1.18, 1.2.1.27). Catalysed by malonate-semialdehyde dehydrogenase (acetylating) / methylmalonate-semialdehyde dehydrogenase: I4484_05545, I4484_09870, I4484_16920.
3-Oxopropanoate => Acetyl-CoA. 3-Oxopropanoate + CoA + NADP+ <=> Acetyl-CoA + CO2 + NADPH + H+ (R00706, EC 1.2.1.18). Catalysed by malonate-semialdehyde dehydrogenase (acetylating) / methylmalonate-semialdehyde dehydrogenase: I4484_05545, I4484_09870, I4484_16920.
(R)-Methylmalonyl-CoA <=> Succinyl-CoA (R00833, EC 5.4.99.2). Catalysed by methylmalonyl-CoA mutase, N-terminal domain: I4484_07530; methylmalonyl-CoA mutase, C-terminal domain: I4484_07525.
Propanoyl-CoA <=> Propionyladenylate. Propionyladenylate + CoA <=> AMP + Propanoyl-CoA (R00926, EC 6.2.1.1, 6.2.1.17). Catalysed by acetyl-CoA synthetase: I4484_08055, acsA (I4484_08935), acs (I4484_04350); propionyl-CoA synthetase: I4484_10740.
Propionyladenylate <=> Propanoate. ATP + Propanoate <=> Diphosphate + Propionyladenylate (R01354, EC 6.2.1.1, 6.2.1.17). Catalysed by acetyl-CoA synthetase: I4484_08055, acsA, acs; propionyl-CoA synthetase: I4484_10740.
Propanoyl phosphate <=> Propanoyl-CoA. Propanoyl-CoA + Orthophosphate <=> Propanoyl phosphate + CoA (R00921, EC 2.3.1.8). Catalysed by phosphate acetyltransferase: I4484_08780; phosphate acetyltransferase: pta (I4484_06275).
Thiamin diphosphate + 2-Oxobutanoate => 2-(alpha-Hydroxypropyl)thiamine diphosphate. 2-Oxobutanoate + Thiamin diphosphate <=> 2-(alpha-Hydroxypropyl)thiamine diphosphate + CO2 (R10996, EC 1.2.4.4). Catalysed by 2-oxoisovalerate dehydrogenase E1 component subunit alpha: I4484_10500; 2-oxoisovalerate dehydrogenase E1 component subunit beta: I4484_10505.
2-(alpha-Hydroxypropyl)thiamine diphosphate + Enzyme N6-(lipoyl)lysine <=> Enzyme N6-(S-propyldihydrolipoyl)lysine + Thiamin diphosphate (R10997, EC 1.2.4.4). Catalysed by 2-oxoisovalerate dehydrogenase E1 component subunit alpha: I4484_10500; 2-oxoisovalerate dehydrogenase E1 component subunit beta: I4484_10505.
Enzyme N6-(S-propyldihydrolipoyl)lysine => Enzyme N6-(dihydrolipoyl)lysine + Propanoyl-CoA. Propanoyl-CoA + Enzyme N6-(dihydrolipoyl)lysine <=> CoA + Enzyme N6-(S-propyldihydrolipoyl)lysine (R10998, EC 2.3.1.168). Catalysed by 2-oxoisovalerate dehydrogenase E2 component (dihydrolipoyl transacylase): I4484_10510.
Enzyme N6-(dihydrolipoyl)lysine => Enzyme N6-(lipoyl)lysine. Enzyme N6-(dihydrolipoyl)lysine + NAD+ <=> Enzyme N6-(lipoyl)lysine + NADH + H+ (R07618, EC 1.8.1.4). Catalysed by dihydrolipoyl dehydrogenase: lpdA (I4484_07080), I4484_17165, I4484_03400.
Propanoate <=> Propanoyl-CoA. Acetyl-CoA + Propanoate <=> Acetate + Propanoyl-CoA (R00928, EC 2.8.3.1). Catalysed by propionate CoA-transferase: I4484_18940.
Propanoate <=> Propanoyl phosphate. ATP + Propanoate <=> ADP + Propanoyl phosphate (R01353, EC 2.7.2.1). Catalysed by acetate kinase: I4484_06280, I4484_08785.
3-Oxopropanoate <=> beta-Alanine. L-Alanine + 3-Oxopropanoate <=> Pyruvate + beta-Alanine (R00907, EC 2.6.1.18). Catalysed by beta-alanine--pyruvate transaminase: I4484_09875.
beta-Alanine <=> 3-Oxopropanoate. beta-Alanine + 2-Oxoglutarate <=> 3-Oxopropanoate + L-Glutamate (R00908, EC 2.6.1.19). Catalysed by 4-aminobutyrate aminotransferase / (S)-3-amino-2-methylpropionate transaminase / 5-aminovalerate transaminase: gabT (I4484_07210).
Acetyl-CoA => Malonyl-CoA. ATP + Acetyl-CoA + HCO3- <=> ADP + Orthophosphate + Malonyl-CoA (R00742, EC 6.4.1.2). Catalysed by acetyl-CoA carboxylase, biotin carboxylase subunit: accC (I4484_13280); acetyl-CoA carboxylase carboxyl transferase subunit alpha: accA (I4484_02665); acetyl-CoA carboxylase carboxyl transferase subunit beta: I4484_12940; acetyl-CoA carboxylase biotin carboxyl carrier protein: I4484_13275.
Malonyl-CoA => Acetyl-CoA. Malonyl-CoA <=> Acetyl-CoA + CO2 (R00233, EC 4.1.1.9). Catalysed by malonyl-CoA decarboxylase: I4484_16980.
(S)-Methylmalonate semialdehyde => Propanoyl-CoA. (S)-Methylmalonate semialdehyde + CoA + NAD+ <=> Propanoyl-CoA + CO2 + NADH + H+ (R00935, EC 1.2.1.27). Catalysed by malonate-semialdehyde dehydrogenase (acetylating) / methylmalonate-semialdehyde dehydrogenase: I4484_05545, I4484_09870, I4484_16920.
Succinate <=> Succinyl-CoA. ATP + Succinate + CoA <=> ADP + Orthophosphate + Succinyl-CoA (R00405, EC 6.2.1.5). Catalysed by succinyl-CoA synthetase alpha subunit: sucD (I4484_07090); succinyl-CoA synthetase beta subunit: sucC (I4484_07085).
Glycerone phosphate => Methylglyoxal. Glycerone phosphate <=> Methylglyoxal + Orthophosphate (R01016, EC 4.2.3.3). Catalysed by methylglyoxal synthase: I4484_19795.
(S)-Lactate <=> Lactoyl-CoA. Lactoyl-CoA + Propanoate <=> (S)-Lactate + Propanoyl-CoA (R01449, EC 2.8.3.1). Catalysed by propionate CoA-transferase: I4484_18940.

Compounds on the reference map, across all species:
Acetyl-CoA; Succinate; Thiamin diphosphate; Malonyl-CoA; Succinyl-CoA; beta-Alanine; Propanoyl-CoA; 2-Oxobutanoate; Glycerone phosphate; Propanoate; (S)-Lactate; 3-Oxopropanoate; (S)-Lactaldehyde; Propanal; Acrylic acid; Methylglyoxal; Propane-1,2-diol; (S)-Methylmalonyl-CoA; Propynoate; Lactoyl-CoA; Propenoyl-CoA; 3-Hydroxypropanoate; (R)-Methylmalonyl-CoA; Methylmalonate; 2-Methylcitrate; beta-Alanyl-CoA; Propanoyl phosphate; (Z)-But-2-ene-1,2,3-tricarboxylate; (2S,3R)-3-Hydroxybutane-1,2,3-tricarboxylate; Hydroxyacetone; 3-Hydroxypropionyl-CoA; Propane-1-ol; Propionyladenylate; 2-Hydroxybutanoic acid; 3-Oxopropionyl-CoA; (S)-Methylmalonate semialdehyde; Enzyme N6-(lipoyl)lysine; Enzyme N6-(dihydrolipoyl)lysine; 2-(alpha-Hydroxypropyl)thiamine diphosphate; Enzyme N6-(S-propyldihydrolipoyl)lysine; 2-Methyl-trans-aconitate

This pathway is Propanoate metabolism - Halomonas sp. SS10-MC5.
KEGG pathway hcam00640
Class: Metabolism > Carbohydrate metabolism

Modules complete in this genome:
Methylcitrate cycle (M00982)

Related pathways:
Glycolysis / Gluconeogenesis; Citrate cycle (TCA cycle); Glycine, serine and threonine metabolism; Cysteine and methionine metabolism; Valine, leucine and isoleucine degradation; beta-Alanine metabolism; Pyruvate metabolism; C5-Branched dibasic acid metabolism; Pantothenate and CoA biosynthesis
